# Biosynthesis of amino acids - Polynucleobacter tropicus
KEGG pathway ptrp01230
Organism: Polynucleobacter tropicus (Prokaryotes > Bacteria > Betaproteobacteria > Polynucleobacter)
Derived from the reference map by orthology, which does not show that the pathway is active here.
Class: Pathway map

This map presents a modular architecture of the biosynthesis pathways of twenty amino acids, which may be viewed as consisting of the core part and its extensions. The core part is the KEGG module for conversion of three-carbon compounds from glyceraldehyde-3P to pyruvate, together with the pathways around serine and glycine. This KEGG module is the most conserved one in the KEGG MODULE database and is found in almost all the completely sequenced genomes. The extensions are the pathways containing the reaction modules RM001, RM033, RM032, and RM002 for biosynthesis of branched-chain amino acids (left) and basic amino acids (bottom), and the pathways for biosynthesis of histidine and aromatic amino acids (top right). It is interesting to note that the so-called essential amino acids that cannot be synthesized in human and other organisms generally appear in these extensions. Furthermore, the bottom extension of basic amino acids appears to be most divergent containing multiple pathways for lysine biosynthesis and multiple gene sets for arginine biosynthesis.

[Valine/isoleucine biosynthesis, pyruvate => valine / 2-oxobutanoate => isoleucine (module M00019, complete in this genome)]
Step 1: Pyruvate => (S)-2-Acetolactate. (S)-2-Acetolactate + CO2 <=> 2 Pyruvate (R00226, EC 2.2.1.6). Catalysed by acetolactate synthase I/II/III large subunit: DCO17_04705, DCO17_05640; acetolactate synthase I/III small subunit: DCO17_04710.
Step 2: (S)-2-Acetolactate <=> 3-Hydroxy-3-methyl-2-oxobutanoic acid (R05071, EC 1.1.1.86). Catalysed by ketol-acid reductoisomerase: DCO17_04715.
Step 3: 3-Hydroxy-3-methyl-2-oxobutanoic acid => (R)-2,3-Dihydroxy-3-methylbutanoate. (R)-2,3-Dihydroxy-3-methylbutanoate + NADP+ <=> 3-Hydroxy-3-methyl-2-oxobutanoic acid + NADPH + H+ (R04440, EC 1.1.1.86). Catalysed by ketol-acid reductoisomerase: DCO17_04715.
* Alternative to steps 2-3: (S)-2-Acetolactate => (R)-2,3-Dihydroxy-3-methylbutanoate. (R)-2,3-Dihydroxy-3-methylbutanoate + NADP+ <=> (S)-2-Acetolactate + NADPH + H+ (R04439, EC 1.1.1.86). Catalysed by ketol-acid reductoisomerase: DCO17_04715.
Step 4: (R)-2,3-Dihydroxy-3-methylbutanoate => 3-Methyl-2-oxobutanoic acid. (R)-2,3-Dihydroxy-3-methylbutanoate <=> 3-Methyl-2-oxobutanoic acid + H2O (R04441, EC 4.2.1.9). Catalysed by dihydroxy-acid dehydratase: ilvD (DCO17_04005).
Step 5: 3-Methyl-2-oxobutanoic acid <=> L-Valine. L-Valine + 2-Oxoglutarate <=> 3-Methyl-2-oxobutanoic acid + L-Glutamate (R01214, EC 2.6.1.42). Catalysed by branched-chain amino acid aminotransferase: DCO17_09080.
Step 6: New starting compound: 2-Oxobutanoate => (S)-2-Aceto-2-hydroxybutanoate. Pyruvate + 2-Oxobutanoate <=> (S)-2-Aceto-2-hydroxybutanoate + CO2 (R08648, EC 2.2.1.6). Catalysed by acetolactate synthase I/II/III large subunit: DCO17_04705, DCO17_05640; acetolactate synthase I/III small subunit: DCO17_04710.
Step 7: (S)-2-Aceto-2-hydroxybutanoate <=> (R)-3-Hydroxy-3-methyl-2-oxopentanoate (R05069, EC 1.1.1.86). Catalysed by ketol-acid reductoisomerase: DCO17_04715.
Step 8: (R)-3-Hydroxy-3-methyl-2-oxopentanoate => (R)-2,3-Dihydroxy-3-methylpentanoate. (R)-2,3-Dihydroxy-3-methylpentanoate + NADP+ <=> (R)-3-Hydroxy-3-methyl-2-oxopentanoate + NADPH + H+ (R05068, EC 1.1.1.86). Catalysed by ketol-acid reductoisomerase: DCO17_04715.
Step 9: (R)-2,3-Dihydroxy-3-methylpentanoate => (S)-3-Methyl-2-oxopentanoic acid. (R)-2,3-Dihydroxy-3-methylpentanoate <=> (S)-3-Methyl-2-oxopentanoic acid + H2O (R05070, EC 4.2.1.9). Catalysed by dihydroxy-acid dehydratase: ilvD.
Step 10: (S)-3-Methyl-2-oxopentanoic acid <=> L-Isoleucine. L-Isoleucine + 2-Oxoglutarate <=> (S)-3-Methyl-2-oxopentanoic acid + L-Glutamate (R02199, EC 2.6.1.42). Catalysed by branched-chain amino acid aminotransferase: DCO17_09080.

[Lysine biosynthesis, succinyl-DAP pathway, aspartate => lysine (module M00016, complete in this genome)]
Step 1: L-Aspartate => 4-Phospho-L-aspartate. ATP + L-Aspartate <=> ADP + 4-Phospho-L-aspartate (R00480, EC 2.7.2.4). Catalysed by aspartate kinase: DCO17_05720.
Step 2: 4-Phospho-L-aspartate => L-Aspartate 4-semialdehyde. L-Aspartate 4-semialdehyde + Orthophosphate + NADP+ <=> 4-Phospho-L-aspartate + NADPH + H+ (R02291, EC 1.2.1.11). Catalysed by aspartate-semialdehyde dehydrogenase: asd (DCO17_06120).
Step 3: L-Aspartate 4-semialdehyde => (2S,4S)-4-Hydroxy-2,3,4,5-tetrahydrodipicolinate. L-Aspartate 4-semialdehyde + Pyruvate <=> (2S,4S)-4-Hydroxy-2,3,4,5-tetrahydrodipicolinate + H2O (R10147, EC 4.3.3.7). Catalysed by 4-hydroxy-tetrahydrodipicolinate synthase: DCO17_02345, DCO17_05795.
Step 4: (2S,4S)-4-Hydroxy-2,3,4,5-tetrahydrodipicolinate => 2,3,4,5-Tetrahydrodipicolinate. 2,3,4,5-Tetrahydrodipicolinate + NAD+ + H2O <=> (2S,4S)-4-Hydroxy-2,3,4,5-tetrahydrodipicolinate + NADH + H+ (R04198, EC 1.17.1.8). Catalysed by 4-hydroxy-tetrahydrodipicolinate reductase: DCO17_01195. Alternatively: 2,3,4,5-Tetrahydrodipicolinate + NADP+ + H2O <=> (2S,4S)-4-Hydroxy-2,3,4,5-tetrahydrodipicolinate + NADPH + H+ (R04199, EC 1.17.1.8). Catalysed by 4-hydroxy-tetrahydrodipicolinate reductase: DCO17_01195.
Step 5: 2,3,4,5-Tetrahydrodipicolinate => N-Succinyl-2-L-amino-6-oxoheptanedioate. Succinyl-CoA + 2,3,4,5-Tetrahydrodipicolinate + H2O <=> CoA + N-Succinyl-2-L-amino-6-oxoheptanedioate (R04365, EC 2.3.1.117). Catalysed by 2,3,4,5-tetrahydropyridine-2,6-dicarboxylate N-succinyltransferase: dapD (DCO17_07600).
Step 6: N-Succinyl-2-L-amino-6-oxoheptanedioate => N-Succinyl-LL-2,6-diaminoheptanedioate. N-Succinyl-LL-2,6-diaminoheptanedioate + 2-Oxoglutarate <=> N-Succinyl-2-L-amino-6-oxoheptanedioate + L-Glutamate (R04475, EC 2.6.1.17). Catalysed by acetylornithine/N-succinyldiaminopimelate aminotransferase: DCO17_08640.
Step 7: N-Succinyl-LL-2,6-diaminoheptanedioate => LL-2,6-Diaminoheptanedioate. N-Succinyl-LL-2,6-diaminoheptanedioate + H2O <=> Succinate + LL-2,6-Diaminoheptanedioate (R02734, EC 3.5.1.18). Catalysed by succinyl-diaminopimelate desuccinylase: DCO17_07605.
Step 8: LL-2,6-Diaminoheptanedioate <=> meso-2,6-Diaminoheptanedioate (R02735, EC 5.1.1.7). Catalysed by diaminopimelate epimerase: DCO17_09990.
Step 9: meso-2,6-Diaminoheptanedioate => L-Lysine. meso-2,6-Diaminoheptanedioate <=> L-Lysine + CO2 (R00451, EC 4.1.1.20). Catalysed by diaminopimelate decarboxylase: lysA (DCO17_00465).

[Shikimate pathway, phosphoenolpyruvate + erythrose-4P => chorismate (module M00022, complete in this genome)]
Step 1: Phosphoenolpyruvate + D-Erythrose 4-phosphate => 2-Dehydro-3-deoxy-D-arabino-heptonate 7-phosphate. Phosphoenolpyruvate + D-Erythrose 4-phosphate + H2O <=> 2-Dehydro-3-deoxy-D-arabino-heptonate 7-phosphate + Orthophosphate (R01826, EC 2.5.1.54). Catalysed by 3-deoxy-7-phosphoheptulonate synthase: DCO17_08900.
Step 2: 2-Dehydro-3-deoxy-D-arabino-heptonate 7-phosphate => 3-Dehydroquinate. 2-Dehydro-3-deoxy-D-arabino-heptonate 7-phosphate <=> 3-Dehydroquinate + Orthophosphate (R03083, EC 4.2.3.4). Catalysed by 3-dehydroquinate synthase: DCO17_00480.
Step 3: 3-Dehydroquinate => 3-Dehydroshikimate. 3-Dehydroquinate <=> 3-Dehydroshikimate + H2O (R03084, EC 4.2.1.10). Catalysed by 3-dehydroquinate dehydratase II: aroQ (DCO17_01095).
Step 4: 3-Dehydroshikimate => Shikimate. Shikimate + NADP+ <=> 3-Dehydroshikimate + NADPH + H+ (R02413, EC 1.1.1.25). Catalysed by shikimate dehydrogenase: DCO17_01125.
Step 5: Shikimate => Shikimate 3-phosphate. ATP + Shikimate <=> ADP + Shikimate 3-phosphate (R02412, EC 2.7.1.71). Catalysed by shikimate kinase: DCO17_00485.
Step 6: Shikimate 3-phosphate => 5-O-(1-Carboxyvinyl)-3-phosphoshikimate. Phosphoenolpyruvate + Shikimate 3-phosphate <=> Orthophosphate + 5-O-(1-Carboxyvinyl)-3-phosphoshikimate (R03460, EC 2.5.1.19). Catalysed by 3-phosphoshikimate 1-carboxyvinyltransferase: aroA (DCO17_02490).
Step 7: 5-O-(1-Carboxyvinyl)-3-phosphoshikimate => Chorismate. 5-O-(1-Carboxyvinyl)-3-phosphoshikimate <=> Chorismate + Orthophosphate (R01714, EC 4.2.3.5). Catalysed by chorismate synthase: DCO17_05080.

[Histidine biosynthesis, PRPP => histidine (module M00026, complete in this genome)]
Step 1: 5-Phospho-alpha-D-ribose 1-diphosphate => 1-(5-Phospho-D-ribosyl)-ATP. 1-(5-Phospho-D-ribosyl)-ATP + Diphosphate <=> ATP + 5-Phospho-alpha-D-ribose 1-diphosphate (R01071, EC 2.4.2.17). Catalysed by ATP phosphoribosyltransferase: DCO17_00570; ATP phosphoribosyltransferase regulatory subunit: DCO17_06480.
Step 2: 1-(5-Phospho-D-ribosyl)-ATP => Phosphoribosyl-AMP. 1-(5-Phospho-D-ribosyl)-ATP + H2O <=> Phosphoribosyl-AMP + Diphosphate (R04035, EC 3.6.1.31). Catalysed by phosphoribosyl-ATP pyrophosphohydrolase: DCO17_00610.
Step 3: Phosphoribosyl-AMP => 5-(5-Phospho-D-ribosylaminoformimino)-1-(5-phosphoribosyl)-imidazole-4-carboxamide. Phosphoribosyl-AMP + H2O <=> 5-(5-Phospho-D-ribosylaminoformimino)-1-(5-phosphoribosyl)-imidazole-4-carboxamide (R04037, EC 3.5.4.19). Catalysed by phosphoribosyl-AMP cyclohydrolase: DCO17_00605.
Step 4: 5-(5-Phospho-D-ribosylaminoformimino)-1-(5-phosphoribosyl)-imidazole-4-carboxamide <=> N-(5'-Phospho-D-1'-ribulosylformimino)-5-amino-1-(5''-phospho-D-ribosyl)-4-imidazolecarboxamide (R04640, EC 5.3.1.16). Catalysed by phosphoribosylformimino-5-aminoimidazole carboxamide ribotide isomerase: DCO17_00595.
Step 5: N-(5'-Phospho-D-1'-ribulosylformimino)-5-amino-1-(5''-phospho-D-ribosyl)-4-imidazolecarboxamide => D-erythro-1-(Imidazol-4-yl)glycerol 3-phosphate. N-(5'-Phospho-D-1'-ribulosylformimino)-5-amino-1-(5''-phospho-D-ribosyl)-4-imidazolecarboxamide + L-Glutamine <=> D-erythro-1-(Imidazol-4-yl)glycerol 3-phosphate + 1-(5'-Phosphoribosyl)-5-amino-4-imidazolecarboxamide + L-Glutamate (R04558, EC 4.3.2.10). Catalysed by imidazole glycerol-phosphate synthase subunit HisF: DCO17_00600; imidazole glycerol-phosphate synthase subunit HisH: DCO17_00590.
Step 6: D-erythro-1-(Imidazol-4-yl)glycerol 3-phosphate => 3-(Imidazol-4-yl)-2-oxopropyl phosphate. D-erythro-1-(Imidazol-4-yl)glycerol 3-phosphate <=> 3-(Imidazol-4-yl)-2-oxopropyl phosphate + H2O (R03457, EC 4.2.1.19). Catalysed by imidazoleglycerol-phosphate dehydratase: DCO17_00585.
Step 7: 3-(Imidazol-4-yl)-2-oxopropyl phosphate => L-Histidinol phosphate. L-Histidinol phosphate + 2-Oxoglutarate <=> 3-(Imidazol-4-yl)-2-oxopropyl phosphate + L-Glutamate (R03243, EC 2.6.1.9). Catalysed by histidinol-phosphate aminotransferase: DCO17_00580, DCO17_02480.
Step 8: L-Histidinol phosphate => L-Histidinol. Reaction R03013. No gene is listed for this step.
Step 9: L-Histidinol => L-Histidinal. L-Histidinol + NAD+ <=> L-Histidinal + NADH + H+ (R03012, EC 1.1.1.23). Catalysed by histidinol dehydrogenase: hisD (DCO17_00575).
Step 10: L-Histidinal => L-Histidine. L-Histidinal + H2O + NAD+ <=> L-Histidine + NADH + H+ (R01163, EC 1.1.1.23). Catalysed by histidinol dehydrogenase: hisD.

[Tryptophan biosynthesis, chorismate => tryptophan (module M00023, complete in this genome)]
Step 1: Chorismate => Anthranilate. Chorismate + Ammonia <=> Anthranilate + Pyruvate + H2O (R00985, EC 4.1.3.27). Catalysed by anthranilate synthase component I: DCO17_00770; anthranilate synthase component II: DCO17_00765. Alternatively: Chorismate + L-Glutamine <=> Anthranilate + Pyruvate + L-Glutamate (R00986, EC 4.1.3.27). Catalysed by anthranilate synthase component I: DCO17_00770; anthranilate synthase component II: DCO17_00765.
Step 2: Anthranilate => N-(5-Phospho-D-ribosyl)anthranilate. N-(5-Phospho-D-ribosyl)anthranilate + Diphosphate <=> Anthranilate + 5-Phospho-alpha-D-ribose 1-diphosphate (R01073, EC 2.4.2.18). Catalysed by anthranilate phosphoribosyltransferase: trpD (DCO17_00760).
Step 3: N-(5-Phospho-D-ribosyl)anthranilate <=> 1-(2-Carboxyphenylamino)-1-deoxy-D-ribulose 5-phosphate (R03509, EC 5.3.1.24). Catalysed by phosphoribosylanthranilate isomerase: DCO17_06105.
Step 4: 1-(2-Carboxyphenylamino)-1-deoxy-D-ribulose 5-phosphate => Indoleglycerol phosphate. 1-(2-Carboxyphenylamino)-1-deoxy-D-ribulose 5-phosphate <=> Indoleglycerol phosphate + CO2 + H2O (R03508, EC 4.1.1.48). Catalysed by indole-3-glycerol phosphate synthase: DCO17_00755.
Step 5: Indoleglycerol phosphate => L-Tryptophan. L-Serine + Indoleglycerol phosphate <=> L-Tryptophan + D-Glyceraldehyde 3-phosphate + H2O (R02722, EC 4.2.1.20). Catalysed by tryptophan synthase alpha chain: DCO17_06095; tryptophan synthase beta chain: trpB (DCO17_06100).

[Glycolysis, core module involving three-carbon compounds (module M00002, complete in this genome)]
Step 1: Glycerone phosphate <=> D-Glyceraldehyde 3-phosphate. D-Glyceraldehyde 3-phosphate <=> Glycerone phosphate (R01015, EC 5.3.1.1). Catalysed by triosephosphate isomerase (TIM): DCO17_04750.
Step 2: D-Glyceraldehyde 3-phosphate <=> 3-Phospho-D-glyceroyl phosphate. D-Glyceraldehyde 3-phosphate + Orthophosphate + NAD+ <=> 3-Phospho-D-glyceroyl phosphate + NADH + H+ (R01061, EC 1.2.1.12). Catalysed by glyceraldehyde 3-phosphate dehydrogenase (phosphorylating): gap (DCO17_01180).
Step 3: 3-Phospho-D-glyceroyl phosphate <=> 3-Phospho-D-glycerate. ATP + 3-Phospho-D-glycerate <=> ADP + 3-Phospho-D-glyceroyl phosphate (R01512, EC 2.7.2.3). Catalysed by phosphoglycerate kinase: pgk (DCO17_09075).
Step 4: 3-Phospho-D-glycerate <=> 2-Phospho-D-glycerate. 2-Phospho-D-glycerate <=> 3-Phospho-D-glycerate (R01518, EC 5.4.2.11). Catalysed by 2,3-bisphosphoglycerate-dependent phosphoglycerate mutase: DCO17_09700; 2,3-bisphosphoglycerate-dependent phosphoglycerate mutase: DCO17_10175.
Step 5: 2-Phospho-D-glycerate <=> Phosphoenolpyruvate. 2-Phospho-D-glycerate <=> Phosphoenolpyruvate + H2O (R00658, EC 4.2.1.11). Catalysed by enolase 1/2/3: DCO17_05335.
Step 6: Phosphoenolpyruvate => Pyruvate. ATP + Pyruvate <=> ADP + Phosphoenolpyruvate (R00200, EC 2.7.1.40). Catalysed by pyruvate kinase: pyk (DCO17_09070).

[Threonine biosynthesis, aspartate => homoserine => threonine (module M00018, complete in this genome)]
Step 1: L-Aspartate => 4-Phospho-L-aspartate. Reaction R00480 (DCO17_05720), as in step 1 of module M00016.
Step 2: 4-Phospho-L-aspartate => L-Aspartate 4-semialdehyde. Reaction R02291 (asd), as in step 2 of module M00016.
Step 3: L-Aspartate 4-semialdehyde => L-Homoserine. L-Homoserine + NAD+ <=> L-Aspartate 4-semialdehyde + NADH + H+ (R01773, EC 1.1.1.3). Catalysed by homoserine dehydrogenase: DCO17_02280. Alternatively: L-Homoserine + NADP+ <=> L-Aspartate 4-semialdehyde + NADPH + H+ (R01775, EC 1.1.1.3). Catalysed by homoserine dehydrogenase: DCO17_02280.
Step 4: L-Homoserine => O-Phospho-L-homoserine. ATP + L-Homoserine <=> ADP + O-Phospho-L-homoserine (R01771, EC 2.7.1.39). Catalysed by homoserine kinase type II: DCO17_08580.
Step 5: O-Phospho-L-homoserine => L-Threonine. O-Phospho-L-homoserine + H2O <=> L-Threonine + Orthophosphate (R01466, EC 4.2.3.1). Catalysed by threonine synthase: DCO17_02285.

[Ornithine biosynthesis, glutamate => ornithine (module M00028, complete in this genome)]
Step 1: L-Glutamate => N-Acetyl-L-glutamate. Acetyl-CoA + L-Glutamate <=> CoA + N-Acetyl-L-glutamate (R00259, EC 2.3.1.1). Catalysed by glutamate N-acetyltransferase / amino-acid N-acetyltransferase: argJ (DCO17_00930); amino-acid N-acetyltransferase: DCO17_06400.
Step 2: N-Acetyl-L-glutamate => N-Acetyl-L-glutamate 5-phosphate. ATP + N-Acetyl-L-glutamate <=> ADP + N-Acetyl-L-glutamate 5-phosphate (R02649, EC 2.7.2.8). Catalysed by acetylglutamate kinase: argB (DCO17_10025).
Step 3: N-Acetyl-L-glutamate 5-phosphate => N-Acetyl-L-glutamate 5-semialdehyde. N-Acetyl-L-glutamate 5-semialdehyde + Orthophosphate + NADP+ <=> N-Acetyl-L-glutamate 5-phosphate + NADPH + H+ (R03443, EC 1.2.1.38). Catalysed by N-acetyl-gamma-glutamyl-phosphate reductase: DCO17_09370.
Step 4: N-Acetyl-L-glutamate 5-semialdehyde => N-Acetylornithine. N-Acetylornithine + 2-Oxoglutarate <=> N-Acetyl-L-glutamate 5-semialdehyde + L-Glutamate (R02283, EC 2.6.1.11). Catalysed by acetylornithine/N-succinyldiaminopimelate aminotransferase: DCO17_08640.
Step 5: N-Acetylornithine => L-Ornithine. N-Acetylornithine + L-Glutamate <=> L-Ornithine + N-Acetyl-L-glutamate (R02282, EC 2.3.1.35). Catalysed by glutamate N-acetyltransferase / amino-acid N-acetyltransferase: argJ.

[Pentose phosphate pathway, non-oxidative phase, fructose-6P => ribose-5P (module M00007, complete in this genome)]
Step 1: D-Fructose 6-phosphate + D-Glyceraldehyde 3-phosphate <=> D-Erythrose 4-phosphate + D-Xylulose 5-phosphate (R01067, EC 2.2.1.1). Catalysed by transketolase: tkt (DCO17_01175).
Step 2: D-Erythrose 4-phosphate + D-Fructose 6-phosphate <=> Sedoheptulose 7-phosphate + D-Glyceraldehyde 3-phosphate. Sedoheptulose 7-phosphate + D-Glyceraldehyde 3-phosphate <=> D-Erythrose 4-phosphate + D-Fructose 6-phosphate (R08575, EC 2.2.1.2). Catalysed by transaldolase: tal (DCO17_06415).
Step 3: Sedoheptulose 7-phosphate + D-Glyceraldehyde 3-phosphate <=> D-Ribose 5-phosphate + D-Xylulose 5-phosphate (R01641, EC 2.2.1.1). Catalysed by transketolase: tkt.
Step 4: D-Xylulose 5-phosphate <=> D-Ribulose 5-phosphate. D-Ribulose 5-phosphate <=> D-Xylulose 5-phosphate (R01529, EC 5.1.3.1). Catalysed by ribulose-phosphate 3-epimerase: DCO17_00775.
Step 5: D-Ribulose 5-phosphate <=> D-Ribose 5-phosphate. D-Ribose 5-phosphate <=> D-Ribulose 5-phosphate (R01056, EC 5.3.1.6). Catalysed by ribose 5-phosphate isomerase A: DCO17_06410.

[Serine biosynthesis, glycerate-3P => serine (module M00020, complete in this genome)]
Step 1: 3-Phospho-D-glycerate <=> 3-Phosphonooxypyruvate. 3-Phospho-D-glycerate + NAD+ <=> 3-Phosphonooxypyruvate + NADH + H+ (R01513, EC 1.1.1.95). Catalysed by D-3-phosphoglycerate dehydrogenase / 2-oxoglutarate reductase: DCO17_06790.
Step 2: 3-Phosphonooxypyruvate <=> O-Phospho-L-serine. O-Phospho-L-serine + 2-Oxoglutarate <=> 3-Phosphonooxypyruvate + L-Glutamate (R04173, EC 2.6.1.52). Catalysed by phosphoserine aminotransferase: DCO17_02470.
Step 3: O-Phospho-L-serine => L-Serine. O-Phospho-L-serine + H2O <=> L-Serine + Orthophosphate (R00582, EC 3.1.3.3). Catalysed by phosphoserine phosphatase: serB (DCO17_05435).

[Phenylalanine biosynthesis, chorismate => phenylpyruvate => phenylalanine (module M00024, complete in this genome)]
Step 1: Chorismate <=> Prephenate (R01715, EC 5.4.99.5). Catalysed by chorismate mutase / prephenate dehydratase: DCO17_02475.
Step 2: Prephenate => Phenylpyruvate. Prephenate <=> Phenylpyruvate + H2O + CO2 (R01373, EC 4.2.1.51). Catalysed by chorismate mutase / prephenate dehydratase: DCO17_02475.
Step 3: Phenylpyruvate => L-Phenylalanine. L-Phenylalanine + 2-Oxoglutarate <=> Phenylpyruvate + L-Glutamate (R00694, EC 2.6.1.57, 2.6.1.9). Catalysed by histidinol-phosphate aminotransferase: DCO17_00580, DCO17_02480; aromatic-amino-acid transaminase: DCO17_07770.

[Tyrosine biosynthesis, chorismate => HPP => tyrosine (module M00025, complete in this genome)]
Step 1: Chorismate => Prephenate. Reaction R01715 (DCO17_02475), as in step 1 of module M00024.
Step 2: Prephenate => 3-(4-Hydroxyphenyl)pyruvate. Prephenate + NAD+ <=> 3-(4-Hydroxyphenyl)pyruvate + CO2 + NADH + H+ (R01728, EC 1.3.1.12). Catalysed by prephenate dehydrogenase: DCO17_02485.
Step 3: 3-(4-Hydroxyphenyl)pyruvate => L-Tyrosine. L-Tyrosine + 2-Oxoglutarate <=> 3-(4-Hydroxyphenyl)pyruvate + L-Glutamate (R00734, EC 2.6.1.57, 2.6.1.9). Catalysed by histidinol-phosphate aminotransferase: DCO17_00580, DCO17_02480; aromatic-amino-acid transaminase: DCO17_07770.

[Citrate cycle, first carbon oxidation, oxaloacetate => 2-oxoglutarate (module M00010, complete in this genome)]
Step 1: Oxaloacetate + Acetyl-CoA => Citrate. Citrate + CoA <=> Acetyl-CoA + H2O + Oxaloacetate (R00351, EC 2.3.3.1). Catalysed by citrate synthase: gltA (DCO17_06145).
Step 2: Citrate => Isocitrate. Citrate <=> cis-Aconitate + H2O (R01325, EC 4.2.1.3). Catalysed by aconitate hydratase 2 / 2-methylisocitrate dehydratase: DCO17_05360. Then: Isocitrate <=> cis-Aconitate + H2O (R01900, EC 4.2.1.3). Catalysed by aconitate hydratase 2 / 2-methylisocitrate dehydratase: DCO17_05360. Alternatively: Citrate <=> Isocitrate (R01324, EC 4.2.1.3). Catalysed by aconitate hydratase 2 / 2-methylisocitrate dehydratase: DCO17_05360.
Step 3: Isocitrate => 2-Oxoglutarate. Isocitrate + NADP+ <=> Oxalosuccinate + NADPH + H+ (R01899, EC 1.1.1.42). Catalysed by isocitrate dehydrogenase: DCO17_01900. Then: Oxalosuccinate <=> 2-Oxoglutarate + CO2 (R00268, EC 1.1.1.42). Catalysed by isocitrate dehydrogenase: DCO17_01900. Alternatively: Isocitrate + NADP+ <=> 2-Oxoglutarate + CO2 + NADPH + H+ (R00267, EC 1.1.1.42). Catalysed by isocitrate dehydrogenase: DCO17_01900.

[Proline biosynthesis, glutamate => proline (module M00015, complete in this genome)]
Step 1: L-Glutamate => L-Glutamyl 5-phosphate. ATP + L-Glutamate <=> ADP + L-Glutamyl 5-phosphate (R00239, EC 2.7.2.11). Catalysed by glutamate 5-kinase: proB (DCO17_01025).
Step 2: L-Glutamyl 5-phosphate => L-Glutamate 5-semialdehyde. L-Glutamate 5-semialdehyde + Orthophosphate + NADP+ <=> L-Glutamyl 5-phosphate + NADPH + H+ (R03313, EC 1.2.1.41). Catalysed by glutamate-5-semialdehyde dehydrogenase: DCO17_01215.
Step 3: L-Glutamate 5-semialdehyde => (S)-1-Pyrroline-5-carboxylate. L-Glutamate 5-semialdehyde <=> (S)-1-Pyrroline-5-carboxylate + H2O (R03314). Non-enzymatic.
Step 4: (S)-1-Pyrroline-5-carboxylate => L-Proline. L-Proline + NADP+ <=> (S)-1-Pyrroline-5-carboxylate + NADPH + H+ (R01251, EC 1.5.1.2). Catalysed by pyrroline-5-carboxylate reductase: DCO17_08930.

[Arginine biosynthesis, ornithine => arginine (module M00844, complete in this genome)]
Step 1: Carbamoyl phosphate + L-Ornithine => L-Citrulline. Carbamoyl phosphate + L-Ornithine <=> Orthophosphate + L-Citrulline (R01398, EC 2.1.3.3). Catalysed by ornithine carbamoyltransferase: argF (DCO17_08775).
Step 2: L-Citrulline + L-Aspartate => N-(L-Arginino)succinate. ATP + L-Citrulline + L-Aspartate <=> AMP + Diphosphate + N-(L-Arginino)succinate (R01954, EC 6.3.4.5). Catalysed by argininosuccinate synthase: DCO17_08770.
Step 3: N-(L-Arginino)succinate => L-Arginine + Fumarate. N-(L-Arginino)succinate <=> Fumarate + L-Arginine (R01086, EC 4.3.2.1). Catalysed by argininosuccinate lyase: argH (DCO17_03875).

[Cysteine biosynthesis, serine => cysteine (module M00021, complete in this genome)]
Step 1: L-Serine => O-Acetyl-L-serine. L-Serine + Acetyl-CoA <=> O-Acetyl-L-serine + CoA (R00586, EC 2.3.1.30). Catalysed by serine O-acetyltransferase: DCO17_05265, cysE (DCO17_05770).
Step 2: O-Acetyl-L-serine + Hydrogen sulfide => L-Cysteine. O-Acetyl-L-serine + Hydrogen sulfide <=> L-Cysteine + Acetate (R00897, EC 2.5.1.47). Catalysed by cysteine synthase: cysK (DCO17_05250), cysK (DCO17_07675).

[Methionine biosynthesis, aspartate => homoserine => methionine (module M00017, partly present)]
Step 1: L-Aspartate => 4-Phospho-L-aspartate. Reaction R00480 (DCO17_05720), as in step 1 of module M00016.
Step 2: 4-Phospho-L-aspartate => L-Aspartate 4-semialdehyde. Reaction R02291 (asd), as in step 2 of module M00016.
Step 3: L-Aspartate 4-semialdehyde => L-Homoserine. Reaction R01773 (DCO17_02280), as in step 3 of module M00018. Alternatively: Reaction R01775 (DCO17_02280), as in step 3 of module M00018.
Step 4: L-Homoserine => O-Succinyl-L-homoserine. Succinyl-CoA + L-Homoserine <=> CoA + O-Succinyl-L-homoserine (R01777, EC 2.3.1.46). Catalysed by homoserine O-acetyltransferase/O-succinyltransferase: DCO17_01960, DCO17_10015.
Step 5: O-Succinyl-L-homoserine => L-Cystathionine. Reaction R03260. No gene is listed for this step.
Step 6: From the product of step 3: L-Homoserine => O-Phospho-L-homoserine. Reaction R01771 (DCO17_08580), as in step 4 of module M00018.
Step 7: O-Phospho-L-homoserine => L-Cystathionine. Reaction R13363. No gene is listed for this step.
Step 8: L-Cystathionine => L-Homocysteine. Reaction R01286. No gene is listed for this step.
Step 9: L-Homocysteine => L-Methionine. 5-Methyltetrahydrofolate + L-Homocysteine <=> Tetrahydrofolate + L-Methionine (R00946, EC 2.1.1.13). Catalysed by 5-methyltetrahydrofolate--homocysteine methyltransferase: DCO17_09855, DCO17_09860.

[Isoleucine biosynthesis, pyruvate => 2-oxobutanoate (module M00535, partly present)]
Step 1: Pyruvate => (R)-2-Methylmalate. Reaction R07399. No gene is listed for this step.
Step 2: (R)-2-Methylmalate => 2-Methylmaleate. (R)-2-Methylmalate <=> 2-Methylmaleate + H2O (R03896, EC 4.2.1.35). Catalysed by 3-isopropylmalate/(R)-2-methylmalate dehydratase large subunit: leuC (DCO17_06140); 3-isopropylmalate/(R)-2-methylmalate dehydratase small subunit: leuD (DCO17_06130).
Step 3: 2-Methylmaleate => D-erythro-3-Methylmalate. 2-Methylmaleate + H2O <=> D-erythro-3-Methylmalate (R03898, EC 4.2.1.35). Catalysed by 3-isopropylmalate/(R)-2-methylmalate dehydratase large subunit: leuC; 3-isopropylmalate/(R)-2-methylmalate dehydratase small subunit: leuD.
Step 4: D-erythro-3-Methylmalate => 2-Oxobutanoate. 2-Oxobutanoate + CO2 + NADH + H+ <=> D-erythro-3-Methylmalate + NAD+ (R00994, EC 1.1.1.85). Catalysed by 3-isopropylmalate dehydrogenase: leuB (DCO17_06125).

[Further reactions]
* L-Threonine => 2-Oxobutanoate. L-Threonine <=> 2-Oxobutanoate + Ammonia (R00996, EC 4.3.1.19). Catalysed by threonine dehydratase: ilvA (DCO17_09455).
* L-Methionine => S-Adenosyl-L-methionine. Orthophosphate + Diphosphate + S-Adenosyl-L-methionine <=> ATP + L-Methionine + H2O (R00177, EC 2.5.1.6). Catalysed by S-adenosylmethionine synthetase: DCO17_09975.
* D-Fructose 1,6-bisphosphate <=> D-Glyceraldehyde 3-phosphate. D-Fructose 1,6-bisphosphate <=> Glycerone phosphate + D-Glyceraldehyde 3-phosphate (R01068, EC 4.1.2.13). Catalysed by fructose-bisphosphate aldolase, class II: DCO17_09065.
* Prephenate => L-Arogenate. Oxaloacetate + L-Arogenate <=> L-Aspartate + Prephenate (R01731, EC 2.6.1.57). Catalysed by aromatic-amino-acid transaminase: DCO17_07770.
* L-Arogenate => L-Phenylalanine. L-Arogenate <=> L-Phenylalanine + H2O + CO2 (R00691, EC 4.2.1.51). Catalysed by chorismate mutase / prephenate dehydratase: DCO17_02475.
* D-Ribose 5-phosphate => 5-Phospho-alpha-D-ribose 1-diphosphate. ATP + D-Ribose 5-phosphate <=> AMP + 5-Phospho-alpha-D-ribose 1-diphosphate (R01049, EC 2.7.6.1). Catalysed by ribose-phosphate pyrophosphokinase: DCO17_09560.
* 3-Methyl-2-oxobutanoic acid => alpha-Isopropylmalate. alpha-Isopropylmalate + CoA <=> Acetyl-CoA + 3-Methyl-2-oxobutanoic acid + H2O (R01213, EC 2.3.3.13). Catalysed by 2-isopropylmalate synthase: DCO17_04730.
* alpha-Isopropylmalate => (2R,3S)-3-Isopropylmalate. (2R,3S)-3-Isopropylmalate <=> alpha-Isopropylmalate (R10170, EC 4.2.1.33). Catalysed by 3-isopropylmalate/(R)-2-methylmalate dehydratase large subunit: leuC; 3-isopropylmalate/(R)-2-methylmalate dehydratase small subunit: leuD.
* (2R,3S)-3-Isopropylmalate => 4-Methyl-2-oxopentanoate. (2R,3S)-3-Isopropylmalate + NAD+ <=> 4-Methyl-2-oxopentanoate + CO2 + NADH + H+ (R10052, EC 1.1.1.85). Catalysed by 3-isopropylmalate dehydrogenase: leuB.
* L-Glutamine => L-Glutamate. 2 L-Glutamate + NADP+ <=> L-Glutamine + 2-Oxoglutarate + NADPH + H+ (R00114, EC 1.4.1.13). Catalysed by glutamate synthase (NADPH) large chain: DCO17_00510; glutamate synthase (NADPH) small chain: gltD (DCO17_00515).
* Glycine <=> L-Serine. 5,10-Methylenetetrahydrofolate + Glycine + H2O <=> Tetrahydrofolate + L-Serine (R00945, EC 2.1.2.1). Catalysed by glycine hydroxymethyltransferase: glyA (DCO17_01440).
* L-Serine => Pyruvate. L-Serine <=> Pyruvate + Ammonia (R00220, EC 4.3.1.19). Catalysed by threonine dehydratase: ilvA.
* 2-Oxoglutarate <=> L-Glutamate. L-Alanine + 2-Oxoglutarate <=> Pyruvate + L-Glutamate (R00258, EC 2.6.1.2). Catalysed by alanine-synthesizing transaminase: DCO17_02275.
* (S)-1-Pyrroline-5-carboxylate => L-Proline. L-Proline + NAD+ <=> (S)-1-Pyrroline-5-carboxylate + NADH + H+ (R01248, EC 1.5.1.2). Catalysed by pyrroline-5-carboxylate reductase: DCO17_08930.
* O-Phospho-L-serine => L-Cysteine. O-Phospho-L-serine + Hydrogen sulfide <=> L-Cysteine + Orthophosphate (R07274, EC 2.5.1.47). Catalysed by cysteine synthase: cysK.
* O-Acetyl-L-serine => S-Sulfo-L-cysteine. O-Acetyl-L-serine + Thiosulfate <=> S-Sulfo-L-cysteine + Acetate (R03132, EC 2.5.1.144). Catalysed by S-sulfo-L-cysteine synthase (O-acetyl-L-serine-dependent): DCO17_02535.
* L-Histidinol => L-Histidine. L-Histidinol + 2 NAD+ + H2O <=> L-Histidine + 2 NADH + 2 H+ (R01158, EC 1.1.1.23). Catalysed by histidinol dehydrogenase: hisD.
* L-Leucine <=> 4-Methyl-2-oxopentanoate. L-Leucine + 2-Oxoglutarate <=> 4-Methyl-2-oxopentanoate + L-Glutamate (R01090, EC 2.6.1.42). Catalysed by branched-chain amino acid aminotransferase: DCO17_09080.

[Modules complete in this genome]
* Valine/isoleucine biosynthesis, pyruvate => valine / 2-oxobutanoate => isoleucine (M00019)
* Serine biosynthesis, glycerate-3P => serine (M00020)
* Cysteine biosynthesis, serine => cysteine (M00021)
* Shikimate pathway, phosphoenolpyruvate + erythrose-4P => chorismate (M00022)
* Tryptophan biosynthesis, chorismate => tryptophan (M00023)
* Phenylalanine biosynthesis, chorismate => phenylpyruvate => phenylalanine (M00024)
* Tyrosine biosynthesis, chorismate => HPP => tyrosine (M00025)
* Histidine biosynthesis, PRPP => histidine (M00026)
* Ornithine biosynthesis, glutamate => ornithine (M00028)
* Citrate cycle, first carbon oxidation, oxaloacetate => 2-oxoglutarate (M00010)
* Glycolysis, core module involving three-carbon compounds (M00002)
* PRPP biosynthesis, ribose-5P => PRPP (M00005)
* Pentose phosphate pathway, non-oxidative phase, fructose-6P => ribose-5P (M00007)
* Proline biosynthesis, glutamate => proline (M00015)
* Lysine biosynthesis, succinyl-DAP pathway, aspartate => lysine (M00016)
* Threonine biosynthesis, aspartate => homoserine => threonine (M00018)
* Isoleucine biosynthesis, threonine => 2-oxobutanoate => isoleucine (M00570)
* Leucine biosynthesis, 2-oxoisovalerate => 2-oxoisocaproate (M00432)
* Arginine biosynthesis, ornithine => arginine (M00844)
